One subsystem of ArabidopsisCoreModel (emilpaulitz/PCM), a genome-scale metabolic model of an organism or community that the file does not name: 37 reactions and 55 genes.

1. ketoacyl-(ACP) synthase III, EC 2.3.1.180
   H+ + Malonyl-acyl-carrier-protein + [FA0705] CoA 2:0 [Acetyl coenzyme A] → CO2 + CoA + [FA0706] 4:0-acp [Acetoacetyl-(acyl-carrier-protein)]  (chloroplast)
   Genes: LOC107759958 or LOC107815403 or LOC107828291
   KEGG R10707

2. 3-oxoacyl-(acyl-carrier-protein) reductase, EC 1.1.1.100
   H+ + NADPH + [FA0706] 4:0-acp [Acetoacetyl-(acyl-carrier-protein)] → NADP+ + [FA0706] 4:0;3OH-acp [(3R)-3-Hydroxybutanoyl-(acyl-carrier-protein)]  (chloroplast)
   Genes: LOC107761555 or LOC107770582 or LOC107787149 or LOC107805249
   KEGG R04533

3. 3-hydroxyacyl-(acyl-carrier-protein) dehydratase, EC 4.2.1.59
   [FA0706] 4:0;3OH-acp [(3R)-3-Hydroxybutanoyl-(acyl-carrier-protein)] → H2O + [FA0706] 4:1(2E)-acp [But-2-enoyl-(acyl-carrier-protein)]  (chloroplast)
   Genes: NW_015857871.1_prot_XP_016513582.1_26109 or LOC107792048 or LOC107805007 or LOC107829909 or LOC107830509
   KEGG R04428

4. enoyl-(acyl carrier protein) reductase, EC 1.3.1.9
   H+ + NADH + [FA0706] 4:1(2E)-acp [But-2-enoyl-(acyl-carrier-protein)] → NAD+ + [FA0706] 4:0-acp [Butyryl-(acyl-carrier-protein)]  (chloroplast)
   Genes: NW_015907422.1_prot_XP_016457557.1_51269 or NW_015929779.1_prot_XP_016477011.1_68789 or NW_015929779.1_prot_XP_016477012.1_68790 or LOC107777990 or LOC107779625 or LOC107781379 or LOC107798520 or LOC107809441 or NW_015797144.1_prot_XP_016453655.1_4736 or NW_015889332.1_prot_XP_016444017.1_39123 or NW_015889332.1_prot_XP_016444018.1_39124 or NW_015889332.1_prot_XP_016444019.1_39125
   KEGG R04429

5. ketoacyl-(ACP) synthase I, EC 2.3.1.41
   H+ + Malonyl-acyl-carrier-protein + [FA0706] 4:0-acp [Butyryl-(acyl-carrier-protein)] → CO2 + Acyl-carrier protein + [FA0706] 6:1;O-acp [3-Oxohexanoyl-(acyl-carrier-protein)]  (chloroplast)
   Genes: NW_015881483.1_prot_XP_016437790.1_33517 or LOC107763810 or LOC107767494 or LOC107775757 or LOC107784232 or LOC107785228 or LOC107803192 or LOC107822012 or NW_015901001.1_prot_XP_016451014.1_45409 or NW_015798529.1_prot_XP_016460801.1_5387 or NW_015936870.1_prot_XP_016482312.1_73549
   KEGG R04952

6. decanoyl-[acyl-carrier protein] hydrolase, EC 3.1.2.21
   H2O + [FA0706] 10:0-acp [Decanoyl-(acyl-carrier-protein)] ⇌ H+ + Acyl-carrier protein + Decanoic acid  (chloroplast)
   Genes: Q39473
   KEGG R08158

7. dodecanoyl-[acyl-carrier-protein] hydrolase, EC 3.1.2.21
   H2O + [FA0706] 12:0-acp [Lauroyl-(acyl-carrier-protein)] ⇌ H+ + Acyl-carrier protein + Dodecanoic acid  (chloroplast)
   Genes: At3g25110 or At4g13050
   KEGG R04014

8. octanoyl-[acyl-carrier protein] hydrolase, EC 3.1.2.21
   H2O + [FA0706] 8:0-acp [Octanoyl-(acyl-carrier-protein)] ⇌ Acyl-carrier protein + Octanoic acid  (chloroplast)
   Genes: Q39473
   KEGG R08157

9. 3-oxoacyl-(acyl-carrier-protein) reductase, EC 1.1.1.100
   H+ + NADPH + [FA0706] 6:1;O-acp [3-Oxohexanoyl-(acyl-carrier-protein)] → NADP+ + [FA0706] 6:0;O-acp [(R)-3-Hydroxyhexanoyl-(acyl-carrier-protein)]  (chloroplast)
   Genes: LOC107761555 or LOC107770582 or LOC107787149 or LOC107805249
   KEGG R04953

10. 3-hydroxyacyl-(acyl-carrier-protein) dehydratase, EC 4.2.1.59
   [FA0706] 6:0;O-acp [(R)-3-Hydroxyhexanoyl-(acyl-carrier-protein)] → H2O + [FA0706] 6:1(2E)-acp [trans-Hex-2-enoyl-(acyl-carrier-protein)]  (chloroplast)
   Genes: NW_015857871.1_prot_XP_016513582.1_26109 or LOC107792048 or LOC107805007 or LOC107829909 or LOC107830509
   KEGG R04954

11. enoyl-(acyl carrier protein) reductase, EC 1.3.1.9
   H+ + NADH + [FA0706] 6:1(2E)-acp [trans-Hex-2-enoyl-(acyl-carrier-protein)] → NAD+ + [FA0706] 6:0-acp [Hexanoyl-(acyl-carrier-protein)]  (chloroplast)
   Genes: NW_015907422.1_prot_XP_016457557.1_51269 or NW_015929779.1_prot_XP_016477011.1_68789 or NW_015929779.1_prot_XP_016477012.1_68790 or LOC107777990 or LOC107779625 or LOC107781379 or LOC107798520 or LOC107809441 or NW_015797144.1_prot_XP_016453655.1_4736 or NW_015889332.1_prot_XP_016444017.1_39123 or NW_015889332.1_prot_XP_016444018.1_39124 or NW_015889332.1_prot_XP_016444019.1_39125
   KEGG R04955

12. ketoacyl-(ACP) synthase I, EC 2.3.1.41
   H+ + Malonyl-acyl-carrier-protein + [FA0706] 6:0-acp [Hexanoyl-(acyl-carrier-protein)] → CO2 + Acyl-carrier protein + [FA0706] 8:1;O-acp [3-Oxooctanoyl-(acyl-carrier-protein)]  (chloroplast)
   Genes: NW_015881483.1_prot_XP_016437790.1_33517 or LOC107763810 or LOC107767494 or LOC107775757 or LOC107784232 or LOC107785228 or LOC107803192 or LOC107822012 or NW_015901001.1_prot_XP_016451014.1_45409 or NW_015798529.1_prot_XP_016460801.1_5387 or NW_015936870.1_prot_XP_016482312.1_73549
   KEGG R04957

13. 3-oxoacyl-(acyl-carrier-protein) reductase, EC 1.1.1.100
   H+ + NADPH + [FA0706] 8:1;O-acp [3-Oxooctanoyl-(acyl-carrier-protein)] → NADP+ + [FA0706] 8:1;O-acp [(3R)-3-Hydroxyoctanoyl-(acyl-carrier-protein)]  (chloroplast)
   Genes: LOC107761555 or LOC107770582 or LOC107787149 or LOC107805249
   KEGG R04536

14. 3-hydroxyacyl-(acyl-carrier-protein) dehydratase, EC 4.2.1.59
   [FA0706] 8:1;O-acp [(3R)-3-Hydroxyoctanoyl-(acyl-carrier-protein)] → H2O + [FA0706] 8:1(2E)-acp [trans-Oct-2-enoyl-(acyl-carrier-protein)]  (chloroplast)
   Genes: NW_015857871.1_prot_XP_016513582.1_26109 or LOC107792048 or LOC107805007 or LOC107829909 or LOC107830509
   KEGG R04537

15. enoyl-(acyl carrier protein) reductase, EC 1.3.1.9
   H+ + NADH + [FA0706] 8:1(2E)-acp [trans-Oct-2-enoyl-(acyl-carrier-protein)] → NAD+ + [FA0706] 8:0-acp [Octanoyl-(acyl-carrier-protein)]  (chloroplast)
   Genes: NW_015907422.1_prot_XP_016457557.1_51269 or NW_015929779.1_prot_XP_016477011.1_68789 or NW_015929779.1_prot_XP_016477012.1_68790 or LOC107777990 or LOC107779625 or LOC107781379 or LOC107798520 or LOC107809441 or NW_015797144.1_prot_XP_016453655.1_4736 or NW_015889332.1_prot_XP_016444017.1_39123 or NW_015889332.1_prot_XP_016444018.1_39124 or NW_015889332.1_prot_XP_016444019.1_39125
   KEGG R04958

16. ketoacyl-(ACP) synthase I, EC 2.3.1.41
   H+ + Malonyl-acyl-carrier-protein + [FA0706] 8:0-acp [Octanoyl-(acyl-carrier-protein)] → CO2 + Acyl-carrier protein + [FA0706] 10:1;O-acp [3-Oxodecanoyl-(acyl-carrier-protein)]  (chloroplast)
   Genes: NW_015881483.1_prot_XP_016437790.1_33517 or LOC107763810 or LOC107767494 or LOC107775757 or LOC107784232 or LOC107785228 or LOC107803192 or LOC107822012 or NW_015901001.1_prot_XP_016451014.1_45409 or NW_015798529.1_prot_XP_016460801.1_5387 or NW_015936870.1_prot_XP_016482312.1_73549
   KEGG R04960

17. 3-oxoacyl-(acyl-carrier-protein) reductase, EC 1.1.1.100
   H+ + NADPH + [FA0706] 10:1;O-acp [3-Oxodecanoyl-(acyl-carrier-protein)] → NADP+ + [FA0706] 10:0;O-acp [(R)-3-Hydroxydecanoyl-(acyl-carrier-protein)]  (chloroplast)
   Genes: LOC107761555 or LOC107770582 or LOC107787149 or LOC107805249
   KEGG R04534

18. 3-hydroxyacyl-(acyl-carrier-protein) dehydratase, EC 4.2.1.59
   [FA0706] 10:0;O-acp [(R)-3-Hydroxydecanoyl-(acyl-carrier-protein)] → H2O + [FA0706] 10:1(2E)-acp [10:1(2E)-acp [trans-Dec-2-enoyl-(acyl-carrier-protein)]]  (chloroplast)
   Genes: NW_015857871.1_prot_XP_016513582.1_26109 or LOC107792048 or LOC107805007 or LOC107829909 or LOC107830509
   KEGG R04535

19. enoyl-(acyl carrier protein) reductase, EC 1.3.1.9
   H+ + NADH + [FA0706] 10:1(2E)-acp [10:1(2E)-acp [trans-Dec-2-enoyl-(acyl-carrier-protein)]] → NAD+ + [FA0706] 10:0-acp [Decanoyl-(acyl-carrier-protein)]  (chloroplast)
   Genes: NW_015907422.1_prot_XP_016457557.1_51269 or NW_015929779.1_prot_XP_016477011.1_68789 or NW_015929779.1_prot_XP_016477012.1_68790 or LOC107777990 or LOC107779625 or LOC107781379 or LOC107798520 or LOC107809441 or NW_015797144.1_prot_XP_016453655.1_4736 or NW_015889332.1_prot_XP_016444017.1_39123 or NW_015889332.1_prot_XP_016444018.1_39124 or NW_015889332.1_prot_XP_016444019.1_39125
   KEGG R04961

20. ketoacyl-(ACP) synthase I, EC 2.3.1.41
   H+ + Malonyl-acyl-carrier-protein + [FA0706] 10:0-acp [Decanoyl-(acyl-carrier-protein)] → CO2 + Acyl-carrier protein + [FA0706] 12:1;O-acp [3-Oxododecanoyl-(acyl-carrier-protein)]  (chloroplast)
   Genes: NW_015881483.1_prot_XP_016437790.1_33517 or LOC107763810 or LOC107767494 or LOC107775757 or LOC107784232 or LOC107785228 or LOC107803192 or LOC107822012 or NW_015901001.1_prot_XP_016451014.1_45409 or NW_015798529.1_prot_XP_016460801.1_5387 or NW_015936870.1_prot_XP_016482312.1_73549
   KEGG R04963

21. 3-oxoacyl-(acyl-carrier-protein) reductase, EC 1.1.1.100
   H+ + NADPH + [FA0706] 12:1;O-acp [3-Oxododecanoyl-(acyl-carrier-protein)] → NADP+ + [FA0706] 12:0;O-acp [(R)-3-Hydroxydodecanoyl-(acyl-carrier-protein)]  (chloroplast)
   Genes: LOC107761555 or LOC107770582 or LOC107787149 or LOC107805249
   KEGG R04964

22. 3-hydroxyacyl-(acyl-carrier-protein) dehydratase, EC 4.2.1.59
   [FA0706] 12:0;O-acp [(R)-3-Hydroxydodecanoyl-(acyl-carrier-protein)] → H2O + [FA0706] 12:1(2E)-acp [trans-Dodec-2-enoyl-(acyl-carrier-protein)]  (chloroplast)
   Genes: NW_015857871.1_prot_XP_016513582.1_26109 or LOC107792048 or LOC107805007 or LOC107829909 or LOC107830509
   KEGG R04965

23. enoyl-(acyl carrier protein) reductase, EC 1.3.1.9
   H+ + NADH + [FA0706] 12:1(2E)-acp [trans-Dodec-2-enoyl-(acyl-carrier-protein)] → NAD+ + [FA0706] 12:0-acp [Lauroyl-(acyl-carrier-protein)]  (chloroplast)
   Genes: NW_015907422.1_prot_XP_016457557.1_51269 or NW_015929779.1_prot_XP_016477011.1_68789 or NW_015929779.1_prot_XP_016477012.1_68790 or LOC107777990 or LOC107779625 or LOC107781379 or LOC107798520 or LOC107809441 or NW_015797144.1_prot_XP_016453655.1_4736 or NW_015889332.1_prot_XP_016444017.1_39123 or NW_015889332.1_prot_XP_016444018.1_39124 or NW_015889332.1_prot_XP_016444019.1_39125
   KEGG R04724

24. ketoacyl-(ACP) synthase I, EC 2.3.1.41
   H+ + Malonyl-acyl-carrier-protein + [FA0706] 12:0-acp [Lauroyl-(acyl-carrier-protein)] → CO2 + Acyl-carrier protein + [FA0706] 14:1;O-acp [3-Oxotetradecanoyl-(acyl-carrier-protein)]  (chloroplast)
   Genes: NW_015881483.1_prot_XP_016437790.1_33517 or LOC107763810 or LOC107767494 or LOC107775757 or LOC107784232 or LOC107785228 or LOC107803192 or LOC107822012 or NW_015901001.1_prot_XP_016451014.1_45409 or NW_015798529.1_prot_XP_016460801.1_5387 or NW_015936870.1_prot_XP_016482312.1_73549
   KEGG R04726

25. 3-oxoacyl-(acyl-carrier-protein) reductase, EC 1.1.1.100
   H+ + NADPH + [FA0706] 14:1;O-acp [3-Oxotetradecanoyl-(acyl-carrier-protein)] → NADP+ + [FA0706] 14:0;O-acp [(3R)-3-Hydroxytetradecanoyl-(acyl-carrier-protein)]  (chloroplast)
   Genes: LOC107761555 or LOC107770582 or LOC107787149 or LOC107805249
   KEGG R04566

26. 3-hydroxyacyl-(acyl-carrier-protein) dehydratase, EC 4.2.1.59
   [FA0706] 14:0;O-acp [(3R)-3-Hydroxytetradecanoyl-(acyl-carrier-protein)] → H2O + [FA0706] 14:1(2E)-acp [trans-Tetradec-2-enoyl-(acyl-carrier-protein)]  (chloroplast)
   Genes: NW_015857871.1_prot_XP_016513582.1_26109 or LOC107792048 or LOC107805007 or LOC107829909 or LOC107830509
   KEGG R04568

27. enoyl-(acyl carrier protein) reductase, EC 1.3.1.9
   H+ + NADH + [FA0706] 14:1(2E)-acp [trans-Tetradec-2-enoyl-(acyl-carrier-protein)] → NAD+ + [FA0706] 14:0-acp [Tetradecanoyl-(acyl-carrier-protein)]  (chloroplast)
   Genes: NW_015907422.1_prot_XP_016457557.1_51269 or NW_015929779.1_prot_XP_016477011.1_68789 or NW_015929779.1_prot_XP_016477012.1_68790 or LOC107777990 or LOC107779625 or LOC107781379 or LOC107798520 or LOC107809441 or NW_015797144.1_prot_XP_016453655.1_4736 or NW_015889332.1_prot_XP_016444017.1_39123 or NW_015889332.1_prot_XP_016444018.1_39124 or NW_015889332.1_prot_XP_016444019.1_39125
   KEGG R04966

28. ketoacyl-(ACP) synthase I, EC 2.3.1.41
   H+ + Malonyl-acyl-carrier-protein + [FA0706] 14:0-acp [Tetradecanoyl-(acyl-carrier-protein)] → CO2 + Acyl-carrier protein + [FA0706] 16:1;O-acp [3-Oxohexadecanoyl-(acyl-carrier-protein)]  (chloroplast)
   Genes: NW_015881483.1_prot_XP_016437790.1_33517 or LOC107763810 or LOC107767494 or LOC107775757 or LOC107784232 or LOC107785228 or LOC107803192 or LOC107822012 or NW_015901001.1_prot_XP_016451014.1_45409 or NW_015798529.1_prot_XP_016460801.1_5387 or NW_015936870.1_prot_XP_016482312.1_73549
   KEGG R04968

29. 3-oxoacyl-(acyl-carrier-protein) reductase, EC 1.1.1.100
   H+ + NADPH + [FA0706] 16:1;O-acp [3-Oxohexadecanoyl-(acyl-carrier-protein)] → NADP+ + [FA0706] 16:0;O-acp [(3R)-3-Hydroxypalmitoyl-(acyl-carrier-protein)]  (chloroplast)
   Genes: LOC107761555 or LOC107770582 or LOC107787149 or LOC107805249
   KEGG R04543

30. 3-hydroxyacyl-(acyl-carrier-protein) dehydratase, EC 4.2.1.59
   [FA0706] 16:0;O-acp [(3R)-3-Hydroxypalmitoyl-(acyl-carrier-protein)] → H2O + [FA0706] 16:1(2E)-acp [trans-Hexadec-2-enoyl-(acyl-carrier-protein)]  (chloroplast)
   Genes: NW_015857871.1_prot_XP_016513582.1_26109 or LOC107792048 or LOC107805007 or LOC107829909 or LOC107830509
   KEGG R04544

31. enoyl-(acyl carrier protein) reductase, EC 1.3.1.9
   H+ + NADH + [FA0706] 16:1(2E)-acp [trans-Hexadec-2-enoyl-(acyl-carrier-protein)] → NAD+ + [FA0706] 16:0-acp [Hexadecanoyl-[acyl-carrier-protein]]  (chloroplast)
   Genes: NW_015907422.1_prot_XP_016457557.1_51269 or NW_015929779.1_prot_XP_016477011.1_68789 or NW_015929779.1_prot_XP_016477012.1_68790 or LOC107777990 or LOC107779625 or LOC107781379 or LOC107798520 or LOC107809441 or NW_015797144.1_prot_XP_016453655.1_4736 or NW_015889332.1_prot_XP_016444017.1_39123 or NW_015889332.1_prot_XP_016444018.1_39124 or NW_015889332.1_prot_XP_016444019.1_39125
   KEGG R04969

32. ketoacyl-(ACP) synthase II, EC 2.3.1.179
   H+ + Malonyl-acyl-carrier-protein + [FA0706] 16:0-acp [Hexadecanoyl-[acyl-carrier-protein]] → CO2 + Acyl-carrier protein + [FA0706] 18:1;O-acp [3-Oxostearoyl-(acyl-carrier-protein)]  (chloroplast)
   Genes: NW_015810221.1_prot_XP_016496110.1_10366 or NW_015883013.1_prot_XP_016438349.1_34019 or LOC107764303 or LOC107767494 or LOC107785228 or LOC107822012 or NW_015911986.1_prot_XP_016461964.1_55237 or NW_015787581.1_prot_XP_016504023.1_177
   KEGG R07762

33. 3-oxoacyl-(acyl-carrier-protein) reductase, EC 1.1.1.100
   H+ + NADPH + [FA0706] 18:1;O-acp [3-Oxostearoyl-(acyl-carrier-protein)] → NADP+ + [FA0706] 18:0;O-acp [(R)-3-Hydroxyoctadecanoyl-(acyl-carrier-protein)]  (chloroplast)
   Genes: LOC107761555 or LOC107770582 or LOC107787149 or LOC107805249
   KEGG R07763

34. 3-hydroxyacyl-(acyl-carrier-protein) dehydratase, EC 4.2.1.59
   [FA0706] 18:0;O-acp [(R)-3-Hydroxyoctadecanoyl-(acyl-carrier-protein)] → H2O + [FA0706] 18:1(2E)-acp [trans-Octadec-2-enoyl-(acyl-carrier-protein)]  (chloroplast)
   Genes: NW_015857871.1_prot_XP_016513582.1_26109 or LOC107792048 or LOC107805007 or LOC107829909 or LOC107830509
   KEGG R10208

35. enoyl-(acyl carrier protein) reductase, EC 1.3.1.9
   H+ + NADH + [FA0706] 18:1(2E)-acp [trans-Octadec-2-enoyl-(acyl-carrier-protein)] → NAD+ + [FA0706] 18:0-acp [Stearoyl-(acyl-carrier-protein)]  (chloroplast)
   Genes: NW_015907422.1_prot_XP_016457557.1_51269 or NW_015929779.1_prot_XP_016477011.1_68789 or NW_015929779.1_prot_XP_016477012.1_68790 or LOC107777990 or LOC107779625 or LOC107781379 or LOC107798520 or LOC107809441 or NW_015797144.1_prot_XP_016453655.1_4736 or NW_015889332.1_prot_XP_016444017.1_39123 or NW_015889332.1_prot_XP_016444018.1_39124 or NW_015889332.1_prot_XP_016444019.1_39125
   KEGG R07765

36. stearoyl-(acyl-carrier-protein) 9-desaturase, EC 1.14.19.2
   2 H+ + O2 + 2 Reduced ferredoxin + [FA0706] 18:0-acp [Stearoyl-(acyl-carrier-protein)] → 2 H2O + 2 Oxidized ferredoxin + [FA0706] 18:1(9Z)-acp [Oleoyl-(acyl-carrier-protein)]  (chloroplast)
   Genes: NW_015876584.1_prot_XP_016436151.1_32041 or LOC107762320 or LOC107774170 or LOC107774635 or LOC107777747 or LOC107790638 or LOC107830822 or NW_015858552.1_prot_XP_016513966.1_26462 or NW_015899706.1_prot_XP_016449714.1_44235 or NW_015899168.1_prot_XP_016449133.1_43719 or NW_015800118.1_prot_XP_016468080.1_6031 or NW_015903342.1_prot_XP_016453362.1_47496
   KEGG R03370

37. tetradecanoyl-[acyl-carrier protein] hydrolase, EC 3.1.2.14
   H2O + [FA0706] 14:0-acp [Tetradecanoyl-(acyl-carrier-protein)] → Acyl-carrier protein + Tetradecanoic acid  (chloroplast)
   Genes: At3g25110 or At4g13050
   KEGG R08159
   Note: Imported from aragem model, gpr from Uniprot

Subsystem: fatty acid synthesis